Cardiolipin Biosynthesis CL(a-13:0/i-15:0/i-19:0/i-24:0) (SMP0046473, PW047379)

Organism: Homo sapiens
Category: Disease

Steps
1. NADH + Dihydroxyacetone phosphate + Hydrogen Ion => NAD + Glycerol 3-phosphate; enzyme: Glycerol-3-phosphate dehydrogenase [NAD(+)], cytoplasmic (GPD1)
2. Anteisotridecanoyl-CoA + Glycerol 3-phosphate => Coenzyme A + LPA(a-13:0/0:0); enzyme: Glycerol-3-phosphate acyltransferase 1, mitochondrial (GPAM)
3. Isopentadecanoyl-CoA + LPA(a-13:0/0:0) => Coenzyme A + PA(a-13:0/i-15:0); enzyme: 1-acyl-sn-glycerol-3-phosphate acyltransferase epsilon (AGPAT5)
4. Cytidine triphosphate + PA(a-13:0/i-15:0) => CDP-DG(a-13:0/i-15:0) + Pyrophosphate; enzyme: Phosphatidate cytidylyltransferase 2 (CDS2); EC 2.7.7.41
5. CDP-DG(a-13:0/i-15:0) + Glycerol 3-phosphate => Cytidine monophosphate + PGP(a-13:0/i-15:0); enzyme: CDP-diacylglycerol--glycerol-3-phosphate 3-phosphatidyltransferase, mitochondrial (PGS1); EC 2.7.8.5
6. Water + PGP(a-13:0/i-15:0) => PG(a-13:0/i-15:0) + Phosphate; enzyme: Phosphatidylglycerophosphatase and protein-tyrosine phosphatase 1 (PTPMT1)
7. CDP-DG(i-19:0/i-24:0) + PG(a-13:0/i-15:0) => Cytidine monophosphate + CL(a-13:0/i-15:0/i-19:0/i-24:0); enzyme: Cardiolipin synthase (CRLS1)

Linked pathways
Glycolysis via Dihydroxyacetone phosphate

Proteins
Phosphatidate cytidylyltransferase 2 (CDS2, O95674); Cardiolipin synthase (CRLS1, Q9UJA2); CDP-diacylglycerol--glycerol-3-phosphate 3-phosphatidyltransferase, mitochondrial (PGS1, Q32NB8); Glycerol-3-phosphate acyltransferase 1, mitochondrial (GPAM, Q9HCL2); Glycerol-3-phosphate dehydrogenase [NAD(+)], cytoplasmic (GPD1, P21695); Phosphatidylglycerophosphatase and protein-tyrosine phosphatase 1 (PTPMT1, Q8WUK0); 1-acyl-sn-glycerol-3-phosphate acyltransferase epsilon (AGPAT5, Q9NUQ2)

Metabolites
Anteisotridecanoyl-CoA; CDP-DG(a-13:0/i-15:0); CDP-DG(i-19:0/i-24:0); CL(a-13:0/i-15:0/i-19:0/i-24:0); Coenzyme A; Cytidine monophosphate; Cytidine triphosphate; Dihydroxyacetone phosphate; Glycerol 3-phosphate; Hydrogen Ion; Isopentadecanoyl-CoA; LPA(a-13:0/0:0); NAD; NADH; PA(a-13:0/i-15:0); PG(a-13:0/i-15:0); PGP(a-13:0/i-15:0); Phosphate; Pyrophosphate; Water

Summary
Cardiolipin (CL) is an important component of the inner mitochondrial membrane where it constitutes about 20% of the total lipid composition. It is essential for the optimal function of numerous enzymes that are involved in mitochondrial energy metabolism. (Wikipedia) Cardiolipin biosynthesis occurs mainly in the mitochondria, but there also exists an alternative synthesis route for CDP-diacylglycerol that takes place in the endoplasmic reticulum. This second route may supplement this pathway. All membrane-localized enzymes are coloured dark green in the image. First, dihydroxyacetone phosphate (or glycerone phosphate) from glycolysis is used by the cytosolic enzyme glycerol-3-phosphate dehydrogenase [NAD(+)] to synthesize sn-glycerol 3-phosphate. Second, the mitochondrial outer membrane enzyme glycerol-3-phosphate acyltransferase esterifies an acyl-group to the sn-1 position of sn-glycerol 3-phosphate to form 1-acyl-sn-glycerol 3-phosphate (lysophosphatidic acid or LPA). Third, the enzyme 1-acyl-sn-glycerol-3-phosphate acyltransferase converts LPA into phosphatidic acid (PA or 1,2-diacyl-sn-glycerol 3-phosphate) by esterifying an acyl-group to the sn-2 position of the glycerol backbone. PA is then transferred to the inner mitochondrial membrane to continue cardiolipin synthesis. Fourth, magnesium-dependent phosphatidate cytidylyltransferase catalyzes the conversion of PA into CDP-diacylglycerol. Fifth, CDP-diacylglycerol--glycerol-3-phosphate 3-phosphatidyltransferase synthesizes phosphatidylglycerophosphate (PGP). Sixth, phosphatidylglycerophosphatase and protein-tyrosine phosphatase dephosphorylates PGP to form phosphatidylglycerol (PG). Last, cardiolipin synthase catalyzes the synthesis of cardiolipin by transferring a phosphatidyl group from a second CDP-diacylglycerol to PG. It requires a divalent metal cation cofactor. Newly synthesized cardiolipins undergo remodeling, a process carried out by the enzyme tafazzin. A mutated tafazzin gene disrupts this post-synthetic remodeling and causes Barth syndrome (BTHS), an X-linked human disease (PMID: 16973164). BTHS patients seem to lack acyl specificity and consequently, many potential cardiolipin species can exist (PMID: 16226238).

References
PMID 16678169, PMID 21173190, PMID 22409430, PMID 18238778, PMID 16460752, PMID 24549054, PMID 7772607, PMID 14702039, PMID 17974005